Inositol phosphate metabolism in Staphylococcus aureus 08BA02176
Subsystem of 1229492.3 (emmamglass/PATHGENN), a genome-scale metabolic model of Staphylococcus aureus 08BA02176. It holds 3 reactions and 4 genes.
The model file names no subsystems; reactions are grouped by the subsystem or pathway that their identifiers have in BiGG, VMH, KEGG or MetaCyc, so a group may be only a fragment of its pathway.
The model names genes by KEGG entries, such as pswu:SY83_02090. These are probably homologs, not this organism's own genes.

1. D-Chiro-Inositol:Nad+ Oxidoreductase (rxn16798_c), EC 1.1.1.18, 1.1.1.369
   (+)-chiro-inositol + NAD <=> (2R,3R,4S,5S,6R)-2,3,4,5,6-pentahydroxycyclohexanone + NADH + H+  (cytosol)
   Genes: pswu:SY83_02090 or muh:HYN43_022425

2. 1D-myo-Inositol 1-phosphate phosphohydrolase (rxn30897_c), EC 3.1.3.25
   Inositol 1-phosphate + H2O => Phosphate + L-Inositol  (cytosol)
   Genes: sug:SAPIG1104 or sug:SAPIG2362

3. 1D-myo-Inositol 4-phosphate phosphohydrolase (rxn28169_c), EC 3.1.3.25
   Inositol 4-phosphate + H2O => Phosphate + L-Inositol  (cytosol)
   Genes: sug:SAPIG1104 or sug:SAPIG2362

Genes: pswu:SY83_02090, muh:HYN43_022425, sug:SAPIG1104, sug:SAPIG2362